Path2Models BMID000000140401: Primary bile acid biosynthesis
Organism: Geobacter sp. (strain M18)
1 reaction.
The model assigns no subsystems; reactions are grouped by the KEGG pathway of their KEGG reaction, so a group may be only a fragment of its pathway. Arrows are two-way because the pipeline did not curate directions.

reaction | equation | compartment | EC | gene rule | PMID
MNXR5927_i: Glycocholate amidohydrolase | glycocholate + H2O ⇌ glycine + cholate | intracellular | 3.5.1.24 | - | -